One subsystem of Path2Models BMID000000140502, a genome-scale metabolic model of Streptococcus thermophilus (strain ATCC BAA-491 / LMD-9): 12 reactions and 16 genes.
The model assigns no subsystems; reactions are grouped by the KEGG pathway of their KEGG reaction, so a group may be only a fragment of its pathway. Arrows are two-way because the pipeline did not curate directions.

reaction | equation | compartment | EC | gene rule | PMID
D-fructose-1,6-bisphosphate D-glyceraldehyde-3-phosphate-lyase (glycerone-phosphate-forming) | D-fructofuranose 1,6-bisphosphate(4-) <=> D-glyceraldehyde 3-phosphate + glycerone phosphate | intracellular | 4.1.2.13 | STER_1876 or MetaCyc_GJ9F_1876_MONOMER | -
D-glyceraldehyde-3-phosphate aldose-ketose-isomerase | glycerone phosphate <=> D-glyceraldehyde 3-phosphate | intracellular | 5.3.1.1 | STER_0525 or MetaCyc_GJ9F_525_MONOMER | -
D-Fructose 1-phosphate D-glyceraldehyde-3-phosphate-lyase | D-glyceraldehyde + glycerone phosphate <=> D-fructofuranose 1-phosphate(2-) | intracellular | 4.1.2.13 | STER_1876 or MetaCyc_GJ9F_1876_MONOMER | -
ATP:D-fructose-1-phosphate 6-phosphotransferase | H(+) + D-fructofuranose 1,6-bisphosphate(4-) + ADP <=> ATP + D-fructofuranose 1-phosphate(2-) | intracellular | 2.7.1.56 | STER_0445 or MetaCyc_GJ9F_445_MONOMER | -
ATP:D-fructose-6-phosphate 1-phosphotransferase | H(+) + D-fructofuranose 1,6-bisphosphate(4-) + ADP <=> ATP + beta-D-fructofuranose 6-phosphate(2-) | intracellular | 2.7.1.11 | STER_1164 or MetaCyc_GJ9F_1164_MONOMER | -
ATP:D-fructose 6-phosphotransferase | H(+) + ADP + beta-D-fructofuranose 6-phosphate(2-) <=> beta-D-fructofuranose + ATP | intracellular | 2.7.1.1, 2.7.1.4 | STER_1709 | -
D-mannose-6-phosphate aldose-ketose-isomerase | beta-D-fructofuranose 6-phosphate(2-) <=> D-mannopyranose 6-phosphate(2-) | intracellular | 5.3.1.8 | STER_1708 or MetaCyc_GJ9F_1708_MONOMER | -
Protein-N(pai)-phosphohistidine:sugar N(pai)-phosphotransferase | 2 H(+) + D-mannopyranose 6-phosphate(2-) + Protein histidine <=> D-mannopyranose + Protein N(pi)-phospho-L-histidine | intracellular | 2.7.1.69 | STER_0370 or STER_0371 or STER_0372 | -
ATP:D-mannose 6-phosphotransferase | H(+) + D-mannopyranose 6-phosphate(2-) + ADP <=> D-mannopyranose + ATP | intracellular | 2.7.1.1, 2.7.1.7 | STER_0370 or STER_0371 or STER_0372 | -
D-Fructose-1,6-bisphosphate 1-phosphohydrolase | H2O + D-fructofuranose 1,6-bisphosphate(4-) <=> beta-D-fructofuranose 6-phosphate(2-) + phosphate | intracellular | 3.1.3.11 | STER_1164 or MetaCyc_GJ9F_1004_MONOMER | -
diphosphate:D-fructose-6-phosphate 1-phosphotransferase | H(+) + D-fructofuranose 1,6-bisphosphate(4-) + phosphate <=> diphosphate(3-) + beta-D-fructofuranose 6-phosphate(2-) | intracellular | 2.7.1.90 | STER_1164 | -
beta-D-fructose-2,6-bisphosphate 2-phosphohydrolase | H2O + beta-D-fructofuranose 2,6-bisphosphate(4-) <=> beta-D-fructofuranose 6-phosphate(2-) + phosphate | intracellular | 3.1.3.25, 3.1.3.46 | MetaCyc_GJ9F_158_MONOMER | -

Subsystem: Fructose and mannose metabolism